# Biosynthesis of secondary metabolites - Rhodococcus indonesiensis
KEGG pathway rio01110
Organism: Rhodococcus indonesiensis (Prokaryotes > Bacteria > Actinomycetota > Rhodococcus)
Genes are placed on KEGG's reference pathway by orthology. The organism may not use every step.
Only part of this genome's gene assignments is listed here.
Class: Pathway map

## Ornithine-ammonia cycle (module M00978, partly present)
1) Ammonia <=> L-Glutamine. Reaction R00253.
2) L-Glutamine <=> Carbamoyl phosphate. 2 ATP + L-Glutamine + HCO3- + H2O <=> 2 ADP + Orthophosphate + L-Glutamate + Carbamoyl phosphate (R00575, EC 6.3.5.5). Catalysed by carbamoyl-phosphate synthase large subunit: carB (ACM26Y_12160); carbamoyl-phosphate synthase small subunit: carA (ACM26Y_12155).
3) Carbamoyl phosphate <=> L-Citrulline. Carbamoyl phosphate + L-Ornithine <=> Orthophosphate + L-Citrulline (R01398, EC 2.1.3.3). Catalysed by ornithine carbamoyltransferase: argF (ACM26Y_13405).
4) L-Citrulline <=> N-(L-Arginino)succinate. Reaction R01954.
5) N-(L-Arginino)succinate <=> L-Arginine. N-(L-Arginino)succinate <=> Fumarate + L-Arginine (R01086, EC 4.3.2.1). Catalysed by argininosuccinate lyase: argH (ACM26Y_13390).
6) L-Arginine <=> CO2 + Ammonia. Reaction R13308.

## Further reactions
- Pyruvate <=> (S)-2-Acetolactate. (S)-2-Acetolactate + CO2 <=> 2 Pyruvate (R00226, EC 2.2.1.6). Catalysed by acetolactate synthase I/III small subunit: ilvN (ACM26Y_15505).
- 2-Oxobutanoate <=> (S)-2-Aceto-2-hydroxybutanoate. Pyruvate + 2-Oxobutanoate <=> (S)-2-Aceto-2-hydroxybutanoate + CO2 (R08648, EC 2.2.1.6). Catalysed by acetolactate synthase I/III small subunit: ilvN.
- L-Histidinol <=> L-Histidinal. L-Histidinol + NAD+ <=> L-Histidinal + NADH + H+ (R03012, EC 1.1.1.23). Catalysed by histidinol dehydrogenase: hisD (ACM26Y_14160).
- L-Histidinal <=> L-Histidine. L-Histidinal + H2O + NAD+ <=> L-Histidine + NADH + H+ (R01163, EC 1.1.1.23). Catalysed by histidinol dehydrogenase: hisD.
- L-Glutamate <=> L-Glutamyl-tRNA(Glu). tRNA(Glu) + L-Glutamate + ATP <=> L-Glutamyl-tRNA(Glu) + Diphosphate + AMP (R05578, EC 6.1.1.17). Catalysed by glutamyl-tRNA synthetase: gluQRS (ACM26Y_01835), gltX (ACM26Y_15470).
- 5-Aminolevulinate <=> Porphobilinogen. 2 5-Aminolevulinate <=> Porphobilinogen + 2 H2O (R00036, EC 4.2.1.24). Catalysed by porphobilinogen synthase: hemB (ACM26Y_18330).
- Uroporphyrinogen III <=> Coproporphyrinogen III. Uroporphyrinogen III <=> Coproporphyrinogen III + 4 CO2 (R03197, EC 4.1.1.37). Catalysed by uroporphyrinogen decarboxylase: hemE (ACM26Y_11330).
- Glycine <=> Ammonia. Glycine + Tetrahydrofolate + NAD+ <=> 5,10-Methylenetetrahydrofolate + Ammonia + CO2 + NADH + H+ (R01221, EC 1.4.1.27). Catalysed by dihydrolipoyl dehydrogenase: lpdA (ACM26Y_18915), lpdA (ACM26Y_21255); glycine cleavage system T protein (aminomethyltransferase): gcvT (ACM26Y_14820).
- 5-Amino-6-(1-D-ribitylamino)uracil + L-3,4-Dihydroxybutan-2-one 4-phosphate <=> 6,7-Dimethyl-8-(D-ribityl)lumazine. 5-Amino-6-(1-D-ribitylamino)uracil + L-3,4-Dihydroxybutan-2-one 4-phosphate <=> 6,7-Dimethyl-8-(D-ribityl)lumazine + 2 H2O + Orthophosphate (R04457, EC 2.5.1.78). Catalysed by 6,7-dimethyl-8-ribityllumazine synthase: ribH (ACM26Y_12255).
- 1-Deoxy-D-xylulose 5-phosphate <=> 2-C-Methyl-D-erythritol 4-phosphate. 2-C-Methyl-D-erythritol 4-phosphate + NADP+ <=> 1-Deoxy-D-xylulose 5-phosphate + NADPH + H+ (R05688, EC 1.1.1.267). Catalysed by 1-deoxy-D-xylulose-5-phosphate reductoisomerase: dxr (ACM26Y_10530).
- 2-C-Methyl-D-erythritol 2,4-cyclodiphosphate <=> 1-Hydroxy-2-methyl-2-butenyl 4-diphosphate. 2-C-Methyl-D-erythritol 2,4-cyclodiphosphate + 2 Reduced ferredoxin <=> 1-Hydroxy-2-methyl-2-butenyl 4-diphosphate + H2O + 2 Oxidized ferredoxin (R08689, EC 1.17.7.1). Catalysed by (E)-4-hydroxy-3-methylbut-2-enyl-diphosphate synthase: ispG (ACM26Y_10540).
- 2-C-Methyl-D-erythritol 2,4-cyclodiphosphate <=> 1-Hydroxy-2-methyl-2-butenyl 4-diphosphate. 1-Hydroxy-2-methyl-2-butenyl 4-diphosphate + H2O + Oxidized flavodoxin <=> 2-C-Methyl-D-erythritol 2,4-cyclodiphosphate + Reduced flavodoxin (R10859, EC 1.17.7.3). Catalysed by (E)-4-hydroxy-3-methylbut-2-enyl-diphosphate synthase: ispG.
- Uroporphyrinogen III <=> Precorrin 2. 2 S-Adenosyl-L-methionine + Uroporphyrinogen III <=> 2 S-Adenosyl-L-homocysteine + Precorrin 2 (R03194, EC 2.1.1.107). Catalysed by uroporphyrin-III C-methyltransferase / precorrin-2 dehydrogenase / sirohydrochlorin ferrochelatase: cobA (ACM26Y_10590).
- Precorrin 2 <=> Sirohydrochlorin. Precorrin 2 + NAD+ <=> Sirohydrochlorin + NADH + H+ (R03947, EC 1.3.1.76). Catalysed by uroporphyrin-III C-methyltransferase / precorrin-2 dehydrogenase / sirohydrochlorin ferrochelatase: cobA.
- Sirohydrochlorin <=> Siroheme. Siroheme + 2 H+ <=> Fe2+ + Sirohydrochlorin (R02864, EC 4.99.1.4). Catalysed by uroporphyrin-III C-methyltransferase / precorrin-2 dehydrogenase / sirohydrochlorin ferrochelatase: cobA.
- Anthraniloyl-CoA <=> 2-Methylquinolin-4-ol. Anthraniloyl-CoA + 2 Malonyl-CoA <=> 2-Methylquinolin-4-ol + 3 CO2 + 3 CoA (R12049, EC 2.3.1.-). Catalysed by acyl carrier protein: acpM (ACM26Y_15060).
- L-Methionine <=> S-Adenosyl-L-methionine. Orthophosphate + Diphosphate + S-Adenosyl-L-methionine <=> ATP + L-Methionine + H2O (R00177, EC 2.5.1.6). Catalysed by S-adenosylmethionine synthetase: metK (ACM26Y_12190).
- (2S,4S)-4-Hydroxy-2,3,4,5-tetrahydrodipicolinate <=> 2,3,4,5-Tetrahydrodipicolinate. 2,3,4,5-Tetrahydrodipicolinate + NAD+ + H2O <=> (2S,4S)-4-Hydroxy-2,3,4,5-tetrahydrodipicolinate + NADH + H+ (R04198, EC 1.17.1.8). Catalysed by 4-hydroxy-tetrahydrodipicolinate reductase: dapB (ACM26Y_10775).
- (2S,4S)-4-Hydroxy-2,3,4,5-tetrahydrodipicolinate <=> 2,3,4,5-Tetrahydrodipicolinate. 2,3,4,5-Tetrahydrodipicolinate + NADP+ + H2O <=> (2S,4S)-4-Hydroxy-2,3,4,5-tetrahydrodipicolinate + NADPH + H+ (R04199, EC 1.17.1.8). Catalysed by 4-hydroxy-tetrahydrodipicolinate reductase: dapB.
- LL-2,6-Diaminoheptanedioate <=> meso-2,6-Diaminoheptanedioate (R02735, EC 5.1.1.7). Catalysed by diaminopimelate epimerase: dapF (ACM26Y_11000).
- 2-Dehydro-3-deoxy-D-arabino-heptonate 7-phosphate <=> 3-Dehydroquinate. 2-Dehydro-3-deoxy-D-arabino-heptonate 7-phosphate <=> 3-Dehydroquinate + Orthophosphate (R03083, EC 4.2.3.4). Catalysed by 3-dehydroquinate synthase: aroB (ACM26Y_12080).
- Isocitrate <=> Glyoxylate. Isocitrate <=> Succinate + Glyoxylate (R00479, EC 4.1.3.1). Catalysed by isocitrate/methylisocitrate lyase: aceA (ACM26Y_18830).
- D-Glucose 1-phosphate <=> ADP-glucose. ATP + D-Glucose 1-phosphate <=> Diphosphate + ADP-glucose (R00948, EC 2.7.7.27). Catalysed by glucose-1-phosphate adenylyltransferase: glgC (ACM26Y_07750).
- L-Aspartate <=> beta-Alanine. L-Aspartate <=> beta-Alanine + CO2 (R00489, EC 4.1.1.11). Catalysed by aspartate 1-decarboxylase: panD (ACM26Y_02920).
- (R)-Pantoate + beta-Alanine <=> Pantothenate. ATP + (R)-Pantoate + beta-Alanine <=> AMP + Diphosphate + Pantothenate (R02473, EC 6.3.2.1). Catalysed by pantoate--beta-alanine ligase: panC (ACM26Y_02915).
- alpha-Isopropylmalate <=> 2-Isopropylmaleate. alpha-Isopropylmalate <=> 2-Isopropylmaleate + H2O (R03968, EC 4.2.1.33). Catalysed by 3-isopropylmalate/(R)-2-methylmalate dehydratase small subunit: leuD (ACM26Y_15430).
- (2R,3S)-3-Isopropylmalate <=> 2-Isopropylmaleate. (2R,3S)-3-Isopropylmalate <=> 2-Isopropylmaleate + H2O (R04001, EC 4.2.1.33). Catalysed by 3-isopropylmalate/(R)-2-methylmalate dehydratase small subunit: leuD.
- L-Glutamate + L-Cysteine => gamma-L-Glutamyl-L-cysteine. ATP + L-Glutamate + L-Cysteine <=> ADP + Orthophosphate + gamma-L-Glutamyl-L-cysteine (R00894, EC 6.3.2.2). Catalysed by glutamate---cysteine ligase: egtA (ACM26Y_06615).
- Ultra-long-chain mono-unsaturated 3-oxo-fatty acyl-[acyl-carrier protein] <=> Ultra-long-chain mono-unsaturated (3R)-3-hydroxyacyl-[acyl-carrier protein]. Ultra-long-chain mono-unsaturated (3R)-3-hydroxyacyl-[acyl-carrier protein] + NADP+ <=> Ultra-long-chain mono-unsaturated 3-oxo-fatty acyl-[acyl-carrier protein] + NADPH + H+ (R13267, EC 1.1.1.-). Catalysed by meromycolic acid 3-oxoacyl-[acyl-carrier protein] reductase: fabG1 (ACM26Y_12490).
- Ultra-long-chain mono-unsaturated (3R)-3-hydroxyacyl-[acyl-carrier protein] <=> Ultra-long-chain mono-unsaturated trans-2-enoyl-[acyl-carrier protein]. Ultra-long-chain mono-unsaturated (3R)-3-hydroxyacyl-[acyl-carrier protein] <=> Ultra-long-chain mono-unsaturated trans-2-enoyl-[acyl-carrier protein] + H2O (R13268, EC 4.2.1.-). Catalysed by meromycolic acid (3R)-3-hydroxyacyl-[acyl-carrier protein] dehydratase HadB: hadB (ACM26Y_18040).
- Ultra-long-chain mono-unsaturated trans-2-enoyl-[acyl-carrier protein] <=> Ultra-long-chain mono-unsaturated acyl-[acyl-carrier protein]. Ultra-long-chain mono-unsaturated acyl-[acyl-carrier protein] + NAD+ <=> Ultra-long-chain mono-unsaturated trans-2-enoyl-[acyl-carrier protein] + NADH + H+ (R13269, EC 1.3.1.118). Catalysed by meromycolic acid enoyl-[acyl-carrier protein] reductase: inhA (ACM26Y_12495).
- Ultra-long-chain di-unsaturated 3-oxo-fatty acyl-[acyl-carrier protein] <=> Ultra-long-chain di-unsaturated (3R)-3-hydroxyacyl-[acyl-carrier protein]. Ultra-long-chain di-unsaturated (3R)-3-hydroxyacyl-[acyl-carrier protein] + NADP+ <=> Ultra-long-chain di-unsaturated 3-oxo-fatty acyl-[acyl-carrier protein] + NADPH + H+ (R13271, EC 1.1.1.-). Catalysed by meromycolic acid 3-oxoacyl-[acyl-carrier protein] reductase: fabG1.
- Ultra-long-chain di-unsaturated (3R)-3-hydroxyacyl-[acyl-carrier protein] <=> Ultra-long-chain di-unsaturated trans-2-enoyl-[acyl-carrier protein]. Ultra-long-chain di-unsaturated (3R)-3-hydroxyacyl-[acyl-carrier protein] <=> Ultra-long-chain di-unsaturated trans-2-enoyl-[acyl-carrier protein] + H2O (R13272, EC 4.2.1.-). Catalysed by meromycolic acid (3R)-3-hydroxyacyl-[acyl-carrier protein] dehydratase HadB: hadB.
- Ultra-long-chain di-unsaturated trans-2-enoyl-[acyl-carrier protein] <=> Ultra-long-chain di-unsaturated acyl-[acyl-carrier protein]. Ultra-long-chain di-unsaturated acyl-[acyl-carrier protein] + NAD+ <=> Ultra-long-chain di-unsaturated trans-2-enoyl-[acyl-carrier protein] + NADH + H+ (R13273, EC 1.3.1.118). Catalysed by meromycolic acid enoyl-[acyl-carrier protein] reductase: inhA.
- Acetaldehyde <=> Acetate. Acetaldehyde + NADP+ + H2O <=> Acetate + NADPH + H+ (R00711, EC 1.2.1.-). Catalysed by aldehyde dehydrogenase: adh (ACM26Y_17535).
- Pyruvate <=> Acetyl-CoA. Pyruvate + CoA + NAD+ <=> Acetyl-CoA + CO2 + NADH + H+ (R00209, EC 1.2.1.104). Catalysed by pyruvate dehydrogenase E1 component: aceE (ACM26Y_15045); dihydrolipoyl dehydrogenase: lpdA; pyruvate dehydrogenase E2 component (dihydrolipoyllysine-residue acetyltransferase): sucB (ACM26Y_14830).
- Pyruvate <=> Acetyl-CoA. 2 Reduced ferredoxin + Acetyl-CoA + CO2 + 2 H+ <=> 2 Oxidized ferredoxin + Pyruvate + CoA (R01196, EC 1.2.7.1). Catalysed by pyruvate-ferredoxin/flavodoxin oxidoreductase: nifJ (ACM26Y_22560).
- 2-Oxoglutarate <=> Succinyl-CoA. 2-Oxoglutarate + CoA + NAD+ <=> Succinyl-CoA + CO2 + NADH + H+ (R08549, EC 1.2.1.105). Catalysed by dihydrolipoyl dehydrogenase: lpdA.
- L-Glutamate <=> 2-Oxoglutarate. 2 L-Glutamate + NADP+ <=> L-Glutamine + 2-Oxoglutarate + NADPH + H+ (R00114, EC 1.4.1.13). Catalysed by glutamate synthase (NADPH) large chain: gltB (ACM26Y_00245).
- L-Glutamate <=> L-Glutamyl 5-phosphate. ATP + L-Glutamate <=> ADP + L-Glutamyl 5-phosphate (R00239, EC 2.7.2.11). Catalysed by glutamate 5-kinase: proB (ACM26Y_10135).
- N-Acetyl-L-glutamate <=> N-Acetyl-L-glutamate 5-phosphate. ATP + N-Acetyl-L-glutamate <=> ADP + N-Acetyl-L-glutamate 5-phosphate (R02649, EC 2.7.2.8). Catalysed by acetylglutamate kinase: argB (ACM26Y_13415).
- Uroporphyrinogen I <=> Coproporphyrinogen I. Uroporphyrinogen I <=> Coproporphyrinogen I + 4 CO2 (R04972, EC 4.1.1.37). Catalysed by uroporphyrinogen decarboxylase: hemE.
- L-Serine <=> Pyruvate. L-Serine <=> Pyruvate + Ammonia (R00220, EC 4.3.1.19). Catalysed by threonine dehydratase: ilvA (ACM26Y_14425).
- L-Serine <=> O-Phospho-L-serine. O-Phospho-L-serine + H2O <=> L-Serine + Orthophosphate (R00582, EC 3.1.3.3). Catalysed by phosphoserine phosphatase: serB (ACM26Y_15715).
- O-Phospho-L-serine <=> 3-Phosphonooxypyruvate. O-Phospho-L-serine + 2-Oxoglutarate <=> 3-Phosphonooxypyruvate + L-Glutamate (R04173, EC 2.6.1.52). Catalysed by phosphoserine aminotransferase: serC (ACM26Y_05530).
- L-Homocysteine <=> L-Methionine. 5-Methyltetrahydropteroyltri-L-glutamate + L-Homocysteine <=> Tetrahydropteroyltri-L-glutamate + L-Methionine (R04405, EC 2.1.1.14). Catalysed by 5-methyltetrahydropteroyltriglutamate--homocysteine methyltransferase: metE (ACM26Y_18820).
- Ammonia <=> L-Glutamine. L-Glutamine + H2O <=> L-Glutamate + Ammonia (R00256, EC 3.5.1.2, 6.3.5.5). Catalysed by carbamoyl-phosphate synthase large subunit: carB; carbamoyl-phosphate synthase small subunit: carA; phosphoribosylformylglycinamidine synthase subunit PurQ / glutaminase: purQ (ACM26Y_04790).
- ATP + Glycerol <=> ADP + sn-Glycerol 3-phosphate (R00847, EC 2.7.1.30). Catalysed by glycerol kinase: glpK (ACM26Y_16625).
- ADP <=> ATP. ATP + NDP <=> ADP + Nucleoside triphosphate (R00331, EC 2.7.4.6). Catalysed by nucleoside-diphosphate kinase: ndk (ACM26Y_10110).
- N-Acetyl-L-glutamate 5-semialdehyde <=> N-Acetyl-L-glutamate 5-phosphate. N-Acetyl-L-glutamate 5-semialdehyde + Orthophosphate + NADP+ <=> N-Acetyl-L-glutamate 5-phosphate + NADPH + H+ (R03443, EC 1.2.1.38). Catalysed by N-acetyl-gamma-glutamyl-phosphate reductase: argC (ACM26Y_13425).
- sn-Glycerol 3-phosphate <=> Glycerone phosphate. sn-Glycerol 3-phosphate + FAD <=> Glycerone phosphate + FADH2 (R00848, EC 1.1.5.3). Catalysed by glycerol-3-phosphate dehydrogenase: glpD (ACM26Y_16620).
- D-Glyceraldehyde 3-phosphate <=> Glycerone phosphate (R01015, EC 5.3.1.1). Catalysed by triosephosphate isomerase (TIM): tpiA (ACM26Y_12295).
- D-Glyceraldehyde 3-phosphate <=> 3-Phospho-D-glyceroyl phosphate. D-Glyceraldehyde 3-phosphate + Orthophosphate + NAD+ <=> 3-Phospho-D-glyceroyl phosphate + NADH + H+ (R01061, EC 1.2.1.12). Catalysed by glyceraldehyde 3-phosphate dehydrogenase (phosphorylating): gap (ACM26Y_12285).
- D-Fructose 6-phosphate <=> D-Fructose 1,6-bisphosphate. D-Fructose 1,6-bisphosphate + H2O <=> D-Fructose 6-phosphate + Orthophosphate (R00762, EC 3.1.3.11). Catalysed by fructose-1,6-bisphosphatase II: glpX (ACM26Y_07105).
- 2-Oxoadipate <=> Glutaryl-CoA. 2-Oxoadipate + CoA + NAD+ <=> Glutaryl-CoA + CO2 + NADH + H+ (R01933, EC 1.2.1.-). Catalysed by dihydrolipoyl dehydrogenase: lpdA.
- D-Glucose 1-phosphate <=> alpha-D-Glucose 6-phosphate (R00959, EC 5.4.2.2). Catalysed by phosphoglucomutase: pgm (ACM26Y_15900).
- beta-D-Glucose 6-phosphate <=> D-Glucono-1,5-lactone 6-phosphate. beta-D-Glucose 6-phosphate + NADP+ <=> D-Glucono-1,5-lactone 6-phosphate + NADPH + H+ (R02736, EC 1.1.1.363, 1.1.1.49). Catalysed by glucose-6-phosphate 1-dehydrogenase: zwf (ACM26Y_12340).
- 6-Phospho-D-gluconate <=> D-Ribulose 5-phosphate. 6-Phospho-D-gluconate + NADP+ <=> D-Ribulose 5-phosphate + CO2 + NADPH + H+ (R01528, EC 1.1.1.44). Catalysed by 6-phosphogluconate dehydrogenase: gndA (ACM26Y_13110).
- 6-Phospho-D-gluconate <=> D-Ribulose 5-phosphate. 6-Phospho-D-gluconate + NAD+ <=> D-Ribulose 5-phosphate + CO2 + NADH + H+ (R10221, EC 1.1.1.343). Catalysed by 6-phosphogluconate dehydrogenase: gndA.
- beta-D-Glucose 6-phosphate <=> D-Glucono-1,5-lactone 6-phosphate. beta-D-Glucose 6-phosphate + NAD+ <=> D-Glucono-1,5-lactone 6-phosphate + NADH + H+ (R10907, EC 1.1.1.363). Catalysed by glucose-6-phosphate 1-dehydrogenase: zwf.
- D-Glucose 1-phosphate <=> D-Glucose 6-phosphate (R08639, EC 5.4.2.2). Catalysed by phosphoglucomutase: pgm.
- Starch <=> D-Glucose 1-phosphate. Starch + Orthophosphate <=> Amylose + D-Glucose 1-phosphate (R02111, EC 2.4.1.1). Catalysed by 4-alpha-glucanotransferase: malQ (ACM26Y_08780).
- Succinate <=> Succinyl-CoA. ATP + Succinate + CoA <=> ADP + Orthophosphate + Succinyl-CoA (R00405, EC 6.2.1.5). Catalysed by succinyl-CoA synthetase alpha subunit: sucD (ACM26Y_06125); succinyl-CoA synthetase beta subunit: sucC (ACM26Y_06120).
- L-Threonine <=> 2-Oxobutanoate. L-Threonine <=> 2-Oxobutanoate + Ammonia (R00996, EC 4.3.1.19). Catalysed by threonine dehydratase: ilvA.
- IMP <=> 1-(5'-Phosphoribosyl)-5-formamido-4-imidazolecarboxamide. IMP + H2O <=> 1-(5'-Phosphoribosyl)-5-formamido-4-imidazolecarboxamide (R01127, EC 3.5.4.10). Catalysed by phosphoribosylaminoimidazolecarboxamide formyltransferase / IMP cyclohydrolase: purH (ACM26Y_06150).
- Xanthosine 5'-phosphate <=> Xanthine. Xanthosine 5'-phosphate + Diphosphate <=> Xanthine + 5-Phospho-alpha-D-ribose 1-diphosphate (R02142, EC 2.4.2.8). Catalysed by hypoxanthine phosphoribosyltransferase: hpt (ACM26Y_02865).
- Sulfate <=> Adenylyl sulfate. ATP + Sulfate <=> Diphosphate + Adenylyl sulfate (R00529, EC 2.7.7.4). Catalysed by sulfate adenylyltransferase subunit 2: cysD (ACM26Y_09125), cysD (ACM26Y_15280).
- L-Asparagine <=> L-Aspartate. ATP + L-Aspartate + L-Glutamine + H2O <=> AMP + Diphosphate + L-Asparagine + L-Glutamate (R00578, EC 6.3.5.4). Catalysed by asparagine synthase (glutamine-hydrolysing): asnB (ACM26Y_14780).
- Ethanol <=> Acetaldehyde. Ethanol + NAD+ <=> Acetaldehyde + NADH + H+ (R00754, EC 1.1.1.1). Catalysed by acetaldehyde dehydrogenase / alcohol dehydrogenase: adhE (ACM26Y_13240).
- 5-Phosphoribosylamine <=> 5-Phospho-alpha-D-ribose 1-diphosphate. 5-Phosphoribosylamine + Diphosphate + L-Glutamate <=> L-Glutamine + 5-Phospho-alpha-D-ribose 1-diphosphate + H2O (R01072, EC 2.4.2.14). Catalysed by amidophosphoribosyltransferase: purF (ACM26Y_04865).
- beta-D-Glucose <=> beta-D-Glucose 6-phosphate. Polyphosphate + beta-D-Glucose <=> Polyphosphate + beta-D-Glucose 6-phosphate (R02187, EC 2.7.1.63). Catalysed by polyphosphate glucokinase: ppgK (ACM26Y_11200).
- alpha-D-Glucose <=> alpha-D-Glucose 6-phosphate. Polyphosphate + alpha-D-Glucose <=> Polyphosphate + alpha-D-Glucose 6-phosphate (R02189, EC 2.7.1.63). Catalysed by polyphosphate glucokinase: ppgK.
- 5'-Phosphoribosyl-N-formylglycinamide <=> 2-(Formamido)-N1-(5'-phosphoribosyl)acetamidine. ATP + 5'-Phosphoribosyl-N-formylglycinamide + L-Glutamine + H2O <=> ADP + Orthophosphate + 2-(Formamido)-N1-(5'-phosphoribosyl)acetamidine + L-Glutamate (R04463, EC 6.3.5.3). Catalysed by phosphoribosylformylglycinamidine synthase subunit PurS: purS (ACM26Y_04785); phosphoribosylformylglycinamidine synthase subunit PurQ / glutaminase: purQ; phosphoribosylformylglycinamidine synthase subunit PurL: purL (ACM26Y_04845).
- 2-(Formamido)-N1-(5'-phosphoribosyl)acetamidine <=> Aminoimidazole ribotide. ATP + 2-(Formamido)-N1-(5'-phosphoribosyl)acetamidine <=> ADP + Orthophosphate + Aminoimidazole ribotide (R04208, EC 6.3.3.1). Catalysed by phosphoribosylformylglycinamidine cyclo-ligase: purM (ACM26Y_04870).
- 1-(5'-Phosphoribosyl)-5-amino-4-(N-succinocarboxamide)-imidazole <=> 1-(5'-Phosphoribosyl)-5-amino-4-imidazolecarboxamide. 1-(5'-Phosphoribosyl)-5-amino-4-(N-succinocarboxamide)-imidazole <=> Fumarate + 1-(5'-Phosphoribosyl)-5-amino-4-imidazolecarboxamide (R04559, EC 4.3.2.2). Catalysed by adenylosuccinate lyase: purB (ACM26Y_04360).
- 1-(5'-Phosphoribosyl)-5-amino-4-imidazolecarboxamide <=> 1-(5'-Phosphoribosyl)-5-formamido-4-imidazolecarboxamide. 10-Formyltetrahydrofolate + 1-(5'-Phosphoribosyl)-5-amino-4-imidazolecarboxamide <=> Tetrahydrofolate + 1-(5'-Phosphoribosyl)-5-formamido-4-imidazolecarboxamide (R04560, EC 2.1.2.3). Catalysed by phosphoribosylaminoimidazolecarboxamide formyltransferase / IMP cyclohydrolase: purH.
- Links Long-chain (3R)-3-hydroxyacyl-[acyl-carrier protein] and Long-chain trans-2-enoyl-[acyl-carrier protein]. Long-chain (3R)-3-hydroxyacyl-[acyl-carrier protein] <=> Long-chain trans-2-enoyl-[acyl-carrier protein] + H2O (R13260, EC 4.2.1.-). Catalysed by meromycolic acid (3R)-3-hydroxyacyl-[acyl-carrier protein] dehydratase HadB: hadB.
- Links Very-long-chain (3R)-3-hydroxyacyl-[acyl-carrier protein] and Very-long-chain 3-oxoacyl-[acyl-carrier protein]. Very-long-chain (3R)-3-hydroxyacyl-[acyl-carrier protein] + NADP+ <=> Very-long-chain 3-oxoacyl-[acyl-carrier protein] + NADPH + H+ (R13263, EC 1.1.1.-). Catalysed by meromycolic acid 3-oxoacyl-[acyl-carrier protein] reductase: fabG1.
- Links Very-long-chain (3R)-3-hydroxyacyl-[acyl-carrier protein] and Very-long-chain trans-2-enoyl-[acyl-carrier protein]. Very-long-chain (3R)-3-hydroxyacyl-[acyl-carrier protein] <=> Very-long-chain trans-2-enoyl-[acyl-carrier protein] + H2O (R13264, EC 4.2.1.-). Catalysed by meromycolic acid (3R)-3-hydroxyacyl-[acyl-carrier protein] dehydratase HadB: hadB.
- Links Very-long-chain acyl-[acyl-carrier protein] and Very-long-chain trans-2-enoyl-[acyl-carrier protein]. Very-long-chain acyl-[acyl-carrier protein] + NAD+ <=> Very-long-chain trans-2-enoyl-[acyl-carrier protein] + NADH + H+ (R13265, EC 1.3.1.118). Catalysed by meromycolic acid enoyl-[acyl-carrier protein] reductase: inhA.
- (S)-3-Methyl-2-oxopentanoic acid + Enzyme N6-(lipoyl)lysine <=> [Dihydrolipoyllysine-residue (2-methylpropanoyl)transferase] S-(2-methylbutanoyl)dihydrolipoyllysine + CO2 (R04225, EC 1.2.4.4). Catalysed by 2-oxoisovalerate dehydrogenase E1 component subunit alpha: pdhA (ACM26Y_09015).
- Enzyme N6-(dihydrolipoyl)lysine + NAD+ <=> Enzyme N6-(lipoyl)lysine + NADH + H+ (R07618, EC 1.8.1.4). Catalysed by dihydrolipoyl dehydrogenase: lpdA.
- Long-chain acyl-[acyl-carrier protein] + NAD+ <=> Long-chain trans-2-enoyl-[acyl-carrier protein] + NADH + H+ (R13261, EC 1.3.1.118). Catalysed by meromycolic acid enoyl-[acyl-carrier protein] reductase: inhA.
